One subsystem of Published model iSO783, a genome-scale metabolic model of Shewanella oneidensis MR-1: 2 reactions.
The model file names no subsystems; reactions are grouped by the subsystem or pathway that their identifiers have in BiGG, VMH, KEGG or MetaCyc, so a group may be only a fragment of its pathway.

1. GLYCLTDxr
   glyclt + nad <=> glx + h + nadh  (cytoplasm)

2. MCAL
   malylcoa => accoa + glx  (cytoplasm)

Subsystem: Glyoxylate and dicarboxylate metabolism